GCA_002222615.2 (dienerlab/2026_strain_course): L-leucine biosynthesis
Organism: an organism or community that the file does not name
11 reactions and 6 genes.

1. (2R,3S)-3-methylmalate:NAD+ oxidoreductase (rxn00735_c0), EC 1.1.1.85
   NAD + D-erythro-3-Methylmalate → CO2 + NADH + 2-Oxobutyrate  (cytosol)
   Genes: CP022412_2_3383

2. L-Leucine:2-oxoglutarate aminotransferase (rxn00806_c0), EC 2.6.1.42
   2-Oxoglutarate + L-Leucine ⇌ L-Glutamate + 4MOP  (cytosol)
   Genes: CP022412_2_1210

3. L-Valine:2-oxoglutarate aminotransferase (rxn00903_c0), EC 2.6.1.42
   2-Oxoglutarate + L-Valine ⇌ L-Glutamate + 3-Methyl-2-oxobutanoate  (cytosol)
   Genes: CP022412_2_1210

4. L-Isoleucine:2-oxoglutarate aminotransferase (rxn01575_c0), EC 2.6.1.42
   2-Oxoglutarate + L-Isoleucine ⇌ L-Glutamate + 3MOP  (cytosol)
   Genes: CP022412_2_1210

5. acetyl-CoA:3-methyl-2-oxobutanoate C-acetyltransferase (thioester-hydrolysing, carboxymethyl-forming) (rxn00902_c0), EC 2.3.3.13
   H2O + Acetyl-CoA + 3-Methyl-2-oxobutanoate → H+ + CoA + 2-Isopropylmalate  (cytosol)
   Genes: CP022412_2_3384 or CP022412_2_3387

6. 2-Isopropylmalate hydro-lyase (rxn02789_c0), EC 4.2.1.33
   2-Isopropylmalate ⇌ H2O + 2-Isopropylmaleate  (cytosol)
   Genes: CP022412_2_3385 and CP022412_2_3386

7. 3-Isopropylmalate hydro-lyase (rxn02811_c0), EC 4.2.1.33
   3-Isopropylmalate ⇌ H2O + 2-Isopropylmaleate  (cytosol)
   Genes: CP022412_2_3385 and CP022412_2_3386

8. 3-isopropylmalate dehydratase (rxn12193_c0), EC 4.2.1.33
   2-Isopropylmalate ⇌ 3-Isopropylmalate  (cytosol)
   Genes: CP022412_2_3385 and CP022412_2_3386

9. 3-Isopropylmalate:NAD+ oxidoreductase (rxn03062_c0), EC 1.1.1.85
   NAD + 3-Isopropylmalate ⇌ H+ + NADH + 2-isopropyl-3-oxosuccinate  (cytosol)
   Genes: CP022412_2_3383

10. 2-Oxo-4-methyl-3-carboxypentanoate decarboxylation (rxn01208_c0), EC 1.1.1.85
   H+ + 2-isopropyl-3-oxosuccinate → CO2 + 4MOP  (cytosol)

11. 3-isopropylmalate dehydrogenase (rxn11245_c0), EC 1.1.1.85
   NAD + 3-Isopropylmalate → CO2 + NADH + 4MOP  (cytosol)
   Genes: CP022412_2_3383